A KEGG organism pathway
Organism: Mycoplasma capricolum subsp. capripneumoniae 87001 (Prokaryotes > Bacteria > Mycoplasmatota > Mycoplasma)
Genes are placed on KEGG's reference pathway by orthology. The organism may not use every step.

[Genes]
- MCCG_0084: large subunit ribosomal protein L1 [K02863]
- MCCG_0085: large subunit ribosomal protein L10 [K02864]
- MCCG_0083: large subunit ribosomal protein L11 [K02867]
- MCCG_0763: large subunit ribosomal protein L13 [K02871]
- MCCG_0786: large subunit ribosomal protein L14 [K02874]
- MCCG_0778: large subunit ribosomal protein L15 [K02876]
- MCCG_0789: large subunit ribosomal protein L16 [K02878]
- MCCG_0769: large subunit ribosomal protein L17 [K02879]
- MCCG_0780: large subunit ribosomal protein L18 [K02881]
- MCCG_0634: large subunit ribosomal protein L19 [K02884]
- MCCG_0250: large subunit ribosomal protein L20 [K02887]
- MCCG_0490: large subunit ribosomal protein L21 [K02888]
- MCCG_0791: large subunit ribosomal protein L22 [K02890]
- MCCG_0794: large subunit ribosomal protein L23 [K02892]
- MCCG_0785: large subunit ribosomal protein L24 [K02895]
- MCCG_0492: large subunit ribosomal protein L27 [K02899]
- MCCG_0571: large subunit ribosomal protein L28 [K02902]
- MCCG_0788: large subunit ribosomal protein L29 [K02904]
- MCCG_0796: large subunit ribosomal protein L3 [K02906]
- MCCG_0165: large subunit ribosomal protein L31 [K02909]
- MCCG_0464: large subunit ribosomal protein L32 [K02911]
- MCCG_0131: large subunit ribosomal protein L33 [K02913]
- MCCG_0994: large subunit ribosomal protein L34 [K02914]
- MCCG_0251: large subunit ribosomal protein L35 [K02916]
- MCCG_0773: large subunit ribosomal protein L36 [K02919]
- MCCG_0795: large subunit ribosomal protein L4 [K02926]
- MCCG_0784: large subunit ribosomal protein L5 [K02931]
- MCCG_0781: large subunit ribosomal protein L6 [K02933]
- MCCG_0086: large subunit ribosomal protein L7/L12 [K02935]
- MCCG_0125: large subunit ribosomal protein L9 [K02939]
- MCCG_0797: small subunit ribosomal protein S10 [K02946]
- MCCG_0771: small subunit ribosomal protein S11 [K02948]
- MCCG_0176: small subunit ribosomal protein S12 [K02950]
- MCCG_0772: small subunit ribosomal protein S13 [K02952]
- MCCG_0783: small subunit ribosomal protein S14 [K02954]
- MCCG_0400: small subunit ribosomal protein S15 [K02956]
- MCCG_0637: small subunit ribosomal protein S16 [K02959]
- MCCG_0787: small subunit ribosomal protein S17 [K02961]
- MCCG_0027: small subunit ribosomal protein S18 [K02963]
- MCCG_0792: small subunit ribosomal protein S19 [K02965]
- MCCG_0453: small subunit ribosomal protein S2 [K02967]
- MCCG_0930: small subunit ribosomal protein S20 [K02968]
- MCCG_0510: small subunit ribosomal protein S21 [K02970]
- MCCG_0790: small subunit ribosomal protein S3 [K02982]
- MCCG_0291: small subunit ribosomal protein S4 [K02986]
- MCCG_0779: small subunit ribosomal protein S5 [K02988]
- MCCG_0025: small subunit ribosomal protein S6 [K02990]
- MCCG_0177: small subunit ribosomal protein S7 [K02992]
- MCCG_0782: small subunit ribosomal protein S8 [K02994]
- MCCG_0762: small subunit ribosomal protein S9 [K02996]

This pathway is Ribosome - Mycoplasma capricolum subsp. capripneumoniae 87001.
KEGG pathway mcai03010
Class: Genetic Information Processing > Translation
